EMBL GEMs Lactobacillus crispatus ST1: Purine metabolism
Organism: Lactobacillus crispatus ST1
3 reactions and 1 gene.
The model file names no subsystems; reactions are grouped by the subsystem or pathway that their identifiers have in BiGG, VMH, KEGG or MetaCyc, so a group may be only a fragment of its pathway.

- Allantoin [extracellular space] + H+ [extracellular space] <=> Allantoin [cytosol] + H+ [cytosol]. Allantoin transport in via proton symport, no gene assigned.
- ATP + Deoxyadenosine => ADP + DAMP + H+ in the cytosol. Deoxyadenosine kinase (EC 2.7.1.76), encoded by E6A57_RS09805 [WP_005721875_1].
- ATP + IDP => ADP + ITP in the cytosol. Nucleoside diphosphate kinase  ATPIDP (EC 2.7.4.6), no gene assigned.